Folate biosynthesis in an organism or community that the file does not name
Subsystem of SRR9275557.asm1 (Gibbons-Lab/2021_microbiome_course_data), a genome-scale metabolic model of an organism or community that the file does not name. It holds 5 reactions and 3 genes.
The model file names no subsystems; reactions are grouped by the subsystem or pathway that their identifiers have in BiGG, VMH, KEGG or MetaCyc, so a group may be only a fragment of its pathway.

1. Dihydrofolate:NAD+ oxidoreductase, EC 1.5.1.3
   Folate + H+ + NADH -> 7,8-Dihydrofolate + NAD+  (cytosol)
   Genes: k141_17_105
   KEGG R02235; MetaNetX MNXR97399

2. Dihydroneopterin aldolase
   Dihydroneopterin -> 2 Amino 4 hydroxy 6 hydroxymethyl 7 8 dihydropteridine + Glycolaldehyde  (cytosol)
   Genes: k141_17_84
   MetaNetX MNXR138235

3. Dihydropteroate synthase
   2 Amino 4 hydroxy 6 hydroxymethyl 7 8 dihydropteridine + 4-Aminobenzoate -> Dihydropteroate + H2O  (cytosol)
   Genes: k141_17_85
   MetaNetX MNXR142732

4. 5,6,7,8-Tetrahydrofolate:NAD+ oxidoreductase, EC 1.5.1.3
   Folate + 2 H+ + 2 NADH -> 2 NAD+ + 5,6,7,8-Tetrahydrofolate  (cytosol)
   Genes: k141_17_105
   KEGG R00937; MetaNetX MNXR104809

5. 5,6,7,8-Tetrahydrofolate:NADP+ oxidoreductase, EC 1.5.1.3
   Folate + 2 H+ + 2 NADPH -> 2 NADP+ + 5,6,7,8-Tetrahydrofolate  (cytosol)
   Genes: k141_17_105
   KEGG R00940; MetaNetX MNXR104810

Genes: k141_17_105, k141_17_84, k141_17_85